# S-Adenosyl-L-Methionine Biosynthesis (SMP0434779)

Organism: Escherichia coli (strain K12 / MC4100 / BW2952)
Category: Metabolite Pathway / Metabolic
Propagated by homology from SMP0000857

## Summary
S-adenosyl-L-methionine biosynthesis(SAM) is synthesized in the cytosol of the cell from L-methionine and ATP. This reaction is catalyzed by methionine adenosyltransferase. L methione is taken up from the environment through a complex reaction coupled transport and then proceeds too synthesize the s adenosylmethionine through a adenosylmethionine synthase. S-adenosylmethionine then interacts with a hydrogen ion through an adenosylmethionine decarboxylase resulting in a carbon dioxide and a S-adenosyl 3-methioninamine. This compound interacts with a putrescine through a spermidine synthase resulting in a spermidine, a hydrogen ion and a S-methyl-5'-thioadenosine. The latter compound is degraded by interacting with a water molecule through a 5' methylthioadenosine nucleosidase resulting in an adenine and a S-methylthioribose which is then release into the environment